A KEGG organism pathway
Organism: Capnocytophaga sp. H2931 (Prokaryotes > Bacteria > Bacteroidota > Capnocytophaga)
The steps and any description are KEGG's general ones. This genome's genes are matched to them by orthology.

Reactions
3-Oxo-OPC8-CoA => OPC6-CoA. OPC6-CoA + Acetyl-CoA <=> CoA + 3-Oxo-OPC8-CoA (R07891, EC 2.3.1.16). Catalysed by acetyl-CoA acyltransferase: CGC52_01195.
3-Oxo-OPC6-CoA => OPC4-CoA. OPC4-CoA + Acetyl-CoA <=> CoA + 3-Oxo-OPC6-CoA (R07895, EC 2.3.1.16). Catalysed by acetyl-CoA acyltransferase: CGC52_01195.
3-Oxo-OPC4-CoA => (+)-7-Isojasmonic acid CoA. (+)-7-Isojasmonic acid CoA + Acetyl-CoA <=> CoA + 3-Oxo-OPC4-CoA (R07899, EC 2.3.1.16). Catalysed by acetyl-CoA acyltransferase: CGC52_01195.
Phosphatidylcholine => (9Z,12Z,15Z)-Octadecatrienoic acid. Phosphatidylcholine + H2O <=> 1-Acyl-sn-glycero-3-phosphocholine + (9Z,12Z,15Z)-Octadecatrienoic acid (R07859, EC 3.1.1.4). Catalysed by phospholipase A1/A2: CGC52_02995.
Phosphatidylcholine => (9Z,12Z,15Z)-Octadecatrienoic acid. Phosphatidylcholine + H2O <=> 2-Acyl-sn-glycero-3-phosphocholine + (9Z,12Z,15Z)-Octadecatrienoic acid (R07860, EC 3.1.1.32). Catalysed by phospholipase A1/A2: CGC52_02995.

This pathway is alpha-Linolenic acid metabolism - Capnocytophaga sp. H2931.
KEGG pathway capq00592
Class: Metabolism > Lipid metabolism
